SoFBA (taritkonuntakiet/dphil-fba-models): gluconeogenesis
Organism: an organism or community that the file does not name
8 reactions and 11 genes.

1. MALIC-NAD-RXN:Malate dehydrogenase (oxaloacetate decarboxylating), EC 1.1.1.38
   MAL + NAD => PYRUVATE + CARBON-DIOXIDE + NADH  (mitochondrion)

2. PEPCARBOX-RXN:Phosphoenolpyruvate carboxylase, EC 4.1.1.31
   PHOSPHO-ENOL-PYRUVATE + 0.3 H+ + HCO3 => 0.7 Pi + 0.3 aPi + OXALACETIC_ACID  (cytosol)
   Genes: (SOLYC10G007290.2) or (SOLYC07G062530.2) or (SOLYC12G014250.1) or (SOLYC07G055060.2) or (SOLYC04G006970.2)

3. MALIC-NADP-RXN:Malate dehydrogenase (oxaloacetate decarboxylating) (NADP+), EC 1.1.1.40
   MAL + NADP => CARBON-DIOXIDE + NADPH + PYRUVATE  (compartment p)
   Genes: (SOLYC12G044600.2) or (SOLYC12G008430.1) or (SOLYC08G066290.2) or (SOLYC08G066360.2) or (SOLYC05G050120.2) or (SOLYC03G120990.2)

4. MALIC-NADP-RXN:Malate dehydrogenase (oxaloacetate decarboxylating) (NADP+), EC 1.1.1.40
   MAL + NADP => CARBON-DIOXIDE + PYRUVATE + NADPH  (cytosol)
   Genes: (SOLYC12G044600.2) or (SOLYC12G008430.1) or (SOLYC08G066290.2) or (SOLYC08G066360.2) or (SOLYC05G050120.2) or (SOLYC03G120990.2)

5. MALIC-NAD-RXN:Malate dehydrogenase (oxaloacetate decarboxylating), EC 1.1.1.38
   MAL + NAD => CARBON-DIOXIDE + PYRUVATE + NADH  (mitochondrion)

6. PEPCARBOX-RXN:Phosphoenolpyruvate carboxylase, EC 4.1.1.31
   HCO3 + PHOSPHO-ENOL-PYRUVATE + 0.3 H+ => 0.7 Pi + OXALACETIC_ACID + 0.3 aPi  (cytosol)
   Genes: (SOLYC10G007290.2) or (SOLYC07G062530.2) or (SOLYC12G014250.1) or (SOLYC07G055060.2) or (SOLYC04G006970.2)

7. MALIC-NADP-RXN:Malate dehydrogenase (oxaloacetate decarboxylating) (NADP+), EC 1.1.1.40
   MAL + NADP => PYRUVATE + NADPH + CARBON-DIOXIDE  (compartment p)
   Genes: (SOLYC12G044600.2) or (SOLYC12G008430.1) or (SOLYC08G066290.2) or (SOLYC08G066360.2) or (SOLYC05G050120.2) or (SOLYC03G120990.2)

8. MALIC-NADP-RXN:Malate dehydrogenase (oxaloacetate decarboxylating) (NADP+), EC 1.1.1.40
   NADP + MAL => NADPH + PYRUVATE + CARBON-DIOXIDE  (cytosol)
   Genes: (SOLYC12G044600.2) or (SOLYC12G008430.1) or (SOLYC08G066290.2) or (SOLYC08G066360.2) or (SOLYC05G050120.2) or (SOLYC03G120990.2)